Peptidoglycan biosynthesis - Chryseobacterium sp. KCF3-3
KEGG pathway chrk00550
Organism: Chryseobacterium sp. KCF3-3 (Prokaryotes > Bacteria > Bacteroidota > Chryseobacterium)
Projected from a reference pathway through KEGG orthologs, so not all of it need apply to this organism.
Only part of this genome's gene assignments is listed here.
Class: Metabolism > Glycan biosynthesis and metabolism

Peptidoglycan is a macromolecule made of long aminosugar strands cross-linked by short peptides. It forms the cell wall in bacteria surrounding the cytoplasmic membrane. The glycan strands are typically comprised of repeating N-acetylglucosamine (GlcNAc) and N-acetylmuramic acid (MurNAc) disaccharides. Each MurNAc is linked to a peptide of three to five amino acid residues. Disaccharide subunits are first assembled on the cytoplasmic side of the bacterial membrane on a polyisoprenoid anchor (lipid I and II). Polymerization of disaccharide subunits by transglycosylases and cross-linking of glycan strands by transpeptidases occur on the other side of the membrane. Bacterial cell wall biosynthesis inhibitors form a major class of antibiotics.

## Reactions
- UDP-N-acetyl-alpha-D-glucosamine => UDP-N-acetyl-3-(1-carboxyvinyl)-D-glucosamine. Phosphoenolpyruvate + UDP-N-acetyl-alpha-D-glucosamine <=> UDP-N-acetyl-3-(1-carboxyvinyl)-D-glucosamine + Orthophosphate (R00660, EC 2.5.1.7). Catalysed by UDP-N-acetylglucosamine 1-carboxyvinyltransferase: murA (KCF3NO3_06910).
- UDP-N-acetyl-3-(1-carboxyvinyl)-D-glucosamine => UDP-N-acetylmuramate. UDP-N-acetylmuramate + NAD+ <=> UDP-N-acetyl-3-(1-carboxyvinyl)-D-glucosamine + NADH + H+ (R03191, EC 1.3.1.98). Catalysed by UDP-N-acetylmuramate dehydrogenase: murB (KCF3NO3_07060).
- UDP-N-acetylmuramate => UDP-N-acetylmuramoyl-L-alanine. ATP + UDP-N-acetylmuramate + L-Alanine <=> ADP + Orthophosphate + UDP-N-acetylmuramoyl-L-alanine (R03193, EC 6.3.2.8). Catalysed by UDP-N-acetylmuramate--alanine ligase: murC (KCF3NO3_14940).
- UDP-N-acetylmuramoyl-L-alanine => UDP-N-acetylmuramoyl-L-alanyl-D-glutamate. ATP + UDP-N-acetylmuramoyl-L-alanine + D-Glutamate <=> ADP + Orthophosphate + UDP-N-acetylmuramoyl-L-alanyl-D-glutamate (R02783, EC 6.3.2.9). Catalysed by UDP-N-acetylmuramoylalanine--D-glutamate ligase: murD (KCF3NO3_14900).
- UDP-N-acetylmuramoyl-L-alanyl-gamma-D-glutamyl-L-lysine + D-Alanyl-D-alanine => UDPMurNAc(oyl-L-Ala-D-gamma-Glu-L-Lys-D-Ala-D-Ala). ATP + UDP-N-acetylmuramoyl-L-alanyl-gamma-D-glutamyl-L-lysine + D-Alanyl-D-alanine <=> ADP + Orthophosphate + UDPMurNAc(oyl-L-Ala-D-gamma-Glu-L-Lys-D-Ala-D-Ala) (R04573, EC 6.3.2.10). Catalysed by Alr-MurF fusion protein: KCF3NO3_15850.
- UDPMurNAc(oyl-L-Ala-D-gamma-Glu-L-Lys-D-Ala-D-Ala) + di-trans,poly-cis-Undecaprenyl phosphate => MurAc(oyl-L-Ala-D-gamma-Glu-L-Lys-D-Ala-D-Ala)-diphospho-undecaprenol. UDPMurNAc(oyl-L-Ala-D-gamma-Glu-L-Lys-D-Ala-D-Ala) + di-trans,poly-cis-Undecaprenyl phosphate <=> UMP + MurAc(oyl-L-Ala-D-gamma-Glu-L-Lys-D-Ala-D-Ala)-diphospho-undecaprenol (R05629, EC 2.7.8.13). Catalysed by phospho-N-acetylmuramoyl-pentapeptide-transferase: mraY (KCF3NO3_14890).
- MurAc(oyl-L-Ala-D-gamma-Glu-L-Lys-D-Ala-D-Ala)-diphospho-undecaprenol => Undecaprenyl-diphospho-N-acetylmuramoyl-(N-acetylglucosamine)-L-alanyl-gamma-D-glutamyl-L-lysyl-D-alanyl-D-alanine. MurAc(oyl-L-Ala-D-gamma-Glu-L-Lys-D-Ala-D-Ala)-diphospho-undecaprenol + UDP-N-acetyl-alpha-D-glucosamine <=> Undecaprenyl-diphospho-N-acetylmuramoyl-(N-acetylglucosamine)-L-alanyl-gamma-D-glutamyl-L-lysyl-D-alanyl-D-alanine + UDP (R05662, EC 2.4.1.227). Catalysed by UDP-N-acetylglucosamine--N-acetylmuramyl-(pentapeptide) pyrophosphoryl-undecaprenol N-acetylglucosamine transferase: murG (KCF3NO3_14920).
- UDP-N-acetylmuramoyl-L-alanyl-D-glutamate => UDP-N-acetylmuramoyl-L-alanyl-gamma-D-glutamyl-meso-2,6-diaminopimelate. ATP + UDP-N-acetylmuramoyl-L-alanyl-D-glutamate + meso-2,6-Diaminoheptanedioate <=> ADP + Orthophosphate + UDP-N-acetylmuramoyl-L-alanyl-gamma-D-glutamyl-meso-2,6-diaminopimelate (R02788, EC 6.3.2.13). Catalysed by UDP-N-acetylmuramoyl-L-alanyl-D-glutamate--2,6-diaminopimelate ligase: KCF3NO3_14870.
- UDP-N-acetylmuramoyl-L-alanyl-gamma-D-glutamyl-meso-2,6-diaminopimelate + D-Alanyl-D-alanine => UDP-N-acetylmuramoyl-L-alanyl-D-glutamyl-6-carboxy-L-lysyl-D-alanyl-D-alanine. ATP + UDP-N-acetylmuramoyl-L-alanyl-gamma-D-glutamyl-meso-2,6-diaminopimelate + D-Alanyl-D-alanine <=> ADP + Orthophosphate + UDP-N-acetylmuramoyl-L-alanyl-D-glutamyl-6-carboxy-L-lysyl-D-alanyl-D-alanine (R04617, EC 6.3.2.10). Catalysed by Alr-MurF fusion protein: KCF3NO3_15850.
- UDP-N-acetylmuramoyl-L-alanyl-D-glutamyl-6-carboxy-L-lysyl-D-alanyl-D-alanine + di-trans,poly-cis-Undecaprenyl phosphate => Undecaprenyl-diphospho-N-acetylmuramoyl-L-alanyl-D-glutamyl-meso-2,6-diaminopimeloyl-D-alanyl-D-alanine. UDP-N-acetylmuramoyl-L-alanyl-D-glutamyl-6-carboxy-L-lysyl-D-alanyl-D-alanine + di-trans,poly-cis-Undecaprenyl phosphate <=> UMP + Undecaprenyl-diphospho-N-acetylmuramoyl-L-alanyl-D-glutamyl-meso-2,6-diaminopimeloyl-D-alanyl-D-alanine (R05630, EC 2.7.8.13). Catalysed by phospho-N-acetylmuramoyl-pentapeptide-transferase: mraY.
- Undecaprenyl-diphospho-N-acetylmuramoyl-L-alanyl-D-glutamyl-meso-2,6-diaminopimeloyl-D-alanyl-D-alanine => Undecaprenyl-diphospho-N-acetylmuramoyl-(N-acetylglucosamine)-L-alanyl-D-glutamyl-meso-2,6-diaminopimeloyl-D-alanyl-D-alanine. Undecaprenyl-diphospho-N-acetylmuramoyl-L-alanyl-D-glutamyl-meso-2,6-diaminopimeloyl-D-alanyl-D-alanine + UDP-N-acetyl-alpha-D-glucosamine <=> Undecaprenyl-diphospho-N-acetylmuramoyl-(N-acetylglucosamine)-L-alanyl-D-glutamyl-meso-2,6-diaminopimeloyl-D-alanyl-D-alanine + UDP (R05032, EC 2.4.1.227). Catalysed by UDP-N-acetylglucosamine--N-acetylmuramyl-(pentapeptide) pyrophosphoryl-undecaprenol N-acetylglucosamine transferase: murG.
- UDP-N-acetyl-3-(1-carboxyvinyl)-D-glucosamine => UDP-N-acetylmuramate. UDP-N-acetylmuramate + NADP+ <=> UDP-N-acetyl-3-(1-carboxyvinyl)-D-glucosamine + NADPH + H+ (R03192, EC 1.3.1.98). Catalysed by UDP-N-acetylmuramate dehydrogenase: murB.

## Other genes on the map
- KCF3NO3_14910: FtsW/RodA/SpoVE family cell cycle protein [K03588; EC 2.4.99.28]
- mtgA (KCF3NO3_46640): peptidoglycan glycosyltransferase [K03814; EC 2.4.99.28]
- mrdA (KCF3NO3_17880): penicillin-binding protein 2 [K05515; EC 3.4.16.4]
- rodA (KCF3NO3_17890): peptidoglycan glycosyltransferase [K05837; EC 2.4.99.28]
- dacB_1 (KCF3NO3_30250): D-alanyl-D-alanine carboxypeptidase/D-alanyl-D-alanine-endopeptidase [K07259; EC 3.4.16.4, 3.4.21.-]
